Cardiolipin Biosynthesis CL(13:0/i-13:0/i-16:0/20:0) (SMP0624586)

Organism: Rattus norvegicus
Category: Metabolite Pathway / Metabolic
Propagated by homology from SMP0197294

Description:
Cardiolipin (CL) is an important component of the inner mitochondrial membrane where it constitutes about 20% of the total lipid composition. It is essential for the optimal function of numerous enzymes that are involved in mitochondrial energy metabolism (Wikipedia). Cardiolipin biosynthesis occurs mainly in the mitochondria, but there also exists an alternative synthesis route for CDP-diacylglycerol that takes place in the endoplasmic reticulum. This second route may supplement this pathway. All membrane-localized enzymes are coloured dark green in the image. First, dihydroxyacetone phosphate (or glycerone phosphate) from glycolysis is used by the cytosolic enzyme glycerol-3-phosphate dehydrogenase [NAD(+)] to synthesize sn-glycerol 3-phosphate. Second, the mitochondrial outer membrane enzyme glycerol-3-phosphate acyltransferase esterifies an acyl-group to the sn-1 position of sn-glycerol 3-phosphate to form 1-acyl-sn-glycerol 3-phosphate (lysophosphatidic acid or LPA). Third, the enzyme 1-acyl-sn-glycerol-3-phosphate acyltransferase converts LPA into phosphatidic acid (PA or 1,2-diacyl-sn-glycerol 3-phosphate) by esterifying an acyl-group to the sn-2 position of the glycerol backbone. PA is then transferred to the inner mitochondrial membrane to continue cardiolipin synthesis. Fourth, magnesium-dependent phosphatidate cytidylyltransferase catalyzes the conversion of PA into CDP-diacylglycerol. Fifth, CDP-diacylglycerol--glycerol-3-phosphate 3-phosphatidyltransferase synthesizes phosphatidylglycerophosphate (PGP). Sixth, phosphatidylglycerophosphatase and protein-tyrosine phosphatase dephosphorylates PGP to form phosphatidylglycerol (PG). Last, cardiolipin synthase catalyzes the synthesis of cardiolipin by transferring a phosphatidyl group from a second CDP-diacylglycerol to PG. It requires a divalent metal cation cofactor.

References:
PMID 15057822, PMID 22673903, PMID 15489334, PMID 15632090